One subsystem of Model Exported from COBRA Toolbox (arendma/COMMIT), a genome-scale metabolic model of Chlamydomonas reinhardtii: 10 reactions and 12 genes.

reaction | equation | compartment | EC | gene rule | PMID
glutamate---cysteine ligase | ATP + L-Cysteine + L-Glutamate → ADP + gamma-L-Glutamyl-L-cysteine + H+ + Phosphate | chloroplast | 6.3.2.2 | Cre02.g077100.t1.2 | -
glutathione synthase | ATP + gamma-L-Glutamyl-L-cysteine + Glycine → ADP + Reduced glutathione + 2 H+ + Phosphate | chloroplast | 6.3.2.3 | Cre17.g708800.t1.1 | -
AMP,sulfite:glutathione-disulfide oxidoreductase (adenosine-5'-phosphosulfate-forming), chloroplast | AMP + Oxidized glutathione + H+ + HSO3- ⇌ Adenosine 5'-phosphosulfate + 2 Reduced glutathione | chloroplast | 1.8.4.9 | Cre12.g517150.t1.1 | -
glutathione:protein-disulfide oxidoreductase | Oxidized glutathione + Protein dithiol ⇌ 2 Reduced glutathione + Protein disulfide | chloroplast | 1.8.4.2 | Cre06.g272150.t1.2 | -
AMP,sulfite:glutathione-disulfide oxidoreductase (adenosine-5'-phosphosulfate-forming), mitochondria | AMP + Oxidized glutathione + H+ + HSO3- ⇌ Adenosine 5'-phosphosulfate + 2 Reduced glutathione | mitochondria | 1.8.4.9 | Cre12.g517150.t1.1 | -
5-oxo-L-proline amidohydrolase (ATP-hydrolysing) | 5-Oxoproline + ATP + 2 H2O → ADP + L-Glutamate + H+ + Phosphate | cytosol | 3.5.2.9 | Cre07.g325748.t1.1 | -
AMP,sulfite:glutathione-disulfide oxidoreductase (adenosine-5'-phosphosulfate-forming), cytosol | AMP + Oxidized glutathione + H+ + HSO3- ⇌ Adenosine 5'-phosphosulfate + 2 Reduced glutathione | cytosol | 1.8.4.9 | Cre12.g517150.t1.1 | -
glutathione:hydrogen-peroxide oxidoreductase | 2 Reduced glutathione + Hydrogen peroxide → Oxidized glutathione + 2 H2O | cytosol | - | Cre03.g197750.t1.2 or Cre10.g458450.t1.1 or Cre02.g078300.t1.1 | -
glutathione gamma-glutamylaminopeptidase | Reduced glutathione + H2O → L-Cysteinylglycine + L-Glutamate | cytosol | - | Cre17.g698650.t1.1 | -
L-cysteinylglycine dipeptidase | L-Cysteinylglycine + H+ + H2O → L-Cysteine + Glycine | cytosol | - | Cre01.g007700.t1.1 or Cre04.g213250.t1.2 or Cre17.g736650.t1.2 | -

Subsystem: Glutathione metabolism